Generated by homology with MetaCyc database (JunGeng/Microbiota-D3): beta-(1,4)-mannan degradation
Organism: Bacteroides fragilis YCH46
4 reactions and 4 genes.

reaction | equation | compartment | EC | gene rule | PMID
mannobiose 2-epimerase | 4-O-D-mannopyranosyl-D-mannose <-> beta-D-mannosyl-(1rarr4)-D-glucose | system | 5.1.3.11 | YP_098134.1 | 21539815, 23093406, 24217874
4-O-beta-D-mannosyl-D-glucose phosphorylase | beta-D-mannosyl-(1rarr4)-D-glucose + phosphate <-> D-Glucose + alpha-D-mannose 1-phosphate | system | 2.4.1.281 | YP_098132.1 | -
phosphomannomutase;phosphomannose mutase | alpha-D-mannose 1-phosphate <-> D-mannose-6-phosphate | system | 5.4.2.8 | YP_101174.1 | -
phosphomannose isomerase;mannose-6-phosphate isomerase | D-mannose-6-phosphate <-> beta-D-fructofuranose 6-phosphate | system | 5.3.1.8 | YP_100218.1 | -